Histidine metabolism in Bacillus subtilis subsp. subtilis str. 168
Subsystem of Mergem of Model Exported from COBRA Toolbox translated to bigg (mergem v1.1.0) (felipeg210303/Bacillus_GEMs_Paper), a genome-scale metabolic model of Bacillus subtilis subsp. subtilis str. 168. It holds 8 reactions and 8 genes.
The model file names no subsystems; reactions are grouped by the subsystem or pathway that their identifiers have in BiGG, VMH, KEGG or MetaCyc, so a group may be only a fragment of its pathway.

reaction | equation | compartment | EC | gene rule | PMID
HDHh: histidinol dehydrogenase | H2O + L_Histidinol + 2 Nicotinamide adenine dinucleotide → 3 H + L_Histidine + 2 Nicotinamide adenine dinucleotide reduced | cytoplasm | 1.1.1.23 | hisD [BSU34910] | -
HISDr: histidase | L_Histidine ⇌ Ammonium + Urocanate | cytoplasm | 4.3.1.3 | hutH [BSU39350] | -
IZPN: imidazolonepropionase | 4 Imidazolone 5 propanoate + H2O → N Formimidoyl L glutamate | cytoplasm | 3.5.2, 3.5.2.7 | hutI [BSU39370] | -
R_FGLU: formimidoylglutamase | N Formimidoyl L glutamate + H2O → Formamide + L_Glutamate | cytoplasm | 3.5.3.8 | hutG [BSU39380] | -
R_PRACHh: phosphoribosyl AMP cyclohydrolase | H2O + H + 1 5 Phosphoribosyl AMP → 1 5 Phosphoribosyl 5 5 phosphoribosylamino methylideneaminoimidazole 4 carboxamide | cytoplasm | 3.5.4.19 | hisIE [BSU34860] | -
PRMICI: 1 5 phosphoribosyl 5 5 phosphoribosylamino methylideneamino imidazole 4 carboxamide isomerase | 1 5 Phosphoribosyl 5 5 phosphoribosylamino methylideneaminoimidazole 4 carboxamide ⇌ 5 5 phospho 1 deoxyribulos 1 ylamino methylideneamino 1 5 phosphoribosyl imidazole 4 carboxamide | cytoplasm | 5.3.1.16 | hisA [BSU34880] | -
IG3PS: Imidazole glycerol 3 phosphate synthase | L_Glutamine + 5 5 phospho 1 deoxyribulos 1 ylamino methylideneamino 1 5 phosphoribosyl imidazole 4 carboxamide → 5 Amino 1 5 Phospho D ribosyl imidazole 4 carboxamide + D erythro 1 Imidazol 4 yl glycerol 3 phosphate + L_Glutamate + 2 H | cytoplasm | 2.4.2.-, 4.1.3.-, 4.3.2. | hisF [BSU34870] | -
R_IGPDH: imidazoleglycerol phosphate dehydratase | D erythro 1 Imidazol 4 yl glycerol 3 phosphate + H → H2O + 3 Imidazol 4 yl 2 oxopropyl phosphate | cytoplasm | 4.2.1.19 | hisB [BSU34900] | -

Genes: hutG, hutH, hisD, hisF, hisB, hutI, hisIE, hisA